Pathway: Biosynthesis of cofactors - Bacillus anthracis H9401 (part 1 of 2)
KEGG pathway bax01240
Organism: Bacillus anthracis H9401 (Prokaryotes > Bacteria > Bacilli > Bacillus)
Derived from the reference map by orthology, which does not show that the pathway is active here.
Class: Pathway map

Pimeloyl-ACP biosynthesis, BioC-BioH pathway, malonyl-ACP => pimeloyl-ACP (module M00572, complete in this genome):
Step 1: Malonyl-[acyl-carrier protein] => Malonyl-[acp] methyl ester. S-Adenosyl-L-methionine + Malonyl-[acyl-carrier protein] <=> S-Adenosyl-L-homocysteine + Malonyl-[acp] methyl ester (R09543, EC 2.1.1.197). Catalysed by malonyl-CoA O-methyltransferase: H9401_4137.
Step 2: Malonyl-[acp] methyl ester => 3-Ketoglutaryl-[acp] methyl ester. Malonyl-[acp] methyl ester + Malonyl-[acyl-carrier protein] <=> 3-Ketoglutaryl-[acp] methyl ester + CO2 + Acyl-carrier protein (R10115, EC 2.3.1.179). Catalysed by 3-oxoacyl-[acyl-carrier-protein] synthase II: H9401_1114.
Step 3: 3-Ketoglutaryl-[acp] methyl ester => 3-Hydroxyglutaryl-[acp] methyl ester. 3-Ketoglutaryl-[acp] methyl ester + NADPH + H+ <=> 3-Hydroxyglutaryl-[acp] methyl ester + NADP+ (R10116, EC 1.1.1.100). Catalysed by 3-oxoacyl-[acyl-carrier protein] reductase: H9401_0165, H9401_1746, H9401_3057, H9401_3433, H9401_3736, H9401_3800, H9401_4650.
Step 4: 3-Hydroxyglutaryl-[acp] methyl ester => Enoylglutaryl-[acp] methyl ester. 3-Hydroxyglutaryl-[acp] methyl ester <=> Enoylglutaryl-[acp] methyl ester + H2O (R10117, EC 4.2.1.59). Catalysed by 3-hydroxyacyl-[acyl-carrier-protein] dehydratase: H9401_2767, H9401_5249.
Step 5: Enoylglutaryl-[acp] methyl ester => Glutaryl-[acp] methyl ester. Enoylglutaryl-[acp] methyl ester + NADPH + H+ <=> Glutaryl-[acp] methyl ester + NADP+ (R10118, EC 1.3.1.10). Catalysed by enoyl-[acyl-carrier protein] reductase I: H9401_1158.
Step 6: Glutaryl-[acp] methyl ester => 3-Ketopimeloyl-[acp] methyl ester. Glutaryl-[acp] methyl ester + Malonyl-[acyl-carrier protein] <=> 3-Ketopimeloyl-[acp] methyl ester + CO2 + Acyl-carrier protein (R10119, EC 2.3.1.179). Catalysed by 3-oxoacyl-[acyl-carrier-protein] synthase II: H9401_1114.
Step 7: 3-Ketopimeloyl-[acp] methyl ester => 3-Hydroxypimeloyl-[acp] methyl ester. 3-Ketopimeloyl-[acp] methyl ester + NADPH + H+ <=> 3-Hydroxypimeloyl-[acp] methyl ester + NADP+ (R10120, EC 1.1.1.100). Catalysed by 3-oxoacyl-[acyl-carrier protein] reductase: H9401_0165, H9401_1746, H9401_3057, H9401_3433, H9401_3736, H9401_3800, H9401_4650.
Step 8: 3-Hydroxypimeloyl-[acp] methyl ester => Enoylpimeloyl-[acp] methyl ester. 3-Hydroxypimeloyl-[acp] methyl ester <=> Enoylpimeloyl-[acp] methyl ester + H2O (R10121, EC 4.2.1.59). Catalysed by 3-hydroxyacyl-[acyl-carrier-protein] dehydratase: H9401_2767, H9401_5249.
Step 9: Enoylpimeloyl-[acp] methyl ester => Pimeloyl-[acyl-carrier protein] methyl ester. Enoylpimeloyl-[acp] methyl ester + NADPH + H+ <=> Pimeloyl-[acyl-carrier protein] methyl ester + NADP+ (R10122, EC 1.3.1.10). Catalysed by enoyl-[acyl-carrier protein] reductase I: H9401_1158.
Step 10: Pimeloyl-[acyl-carrier protein] methyl ester => Pimeloyl-[acyl-carrier protein]. Pimeloyl-[acyl-carrier protein] methyl ester + H2O <=> Pimeloyl-[acyl-carrier protein] + Methanol (R09725, EC 3.1.1.85). Catalysed by pimeloyl-[acyl-carrier protein] methyl ester esterase: H9401_4138.

Riboflavin biosynthesis, plants and bacteria, GTP => riboflavin/FMN/FAD (module M00125, complete in this genome):
Step 1: GTP => 2,5-Diamino-6-(5-phospho-D-ribosylamino)pyrimidin-4(3H)-one. GTP + 4 H2O <=> Formate + 2,5-Diamino-6-(5-phospho-D-ribosylamino)pyrimidin-4(3H)-one + 2 Orthophosphate (R00425, EC 3.5.4.25). Catalysed by 3,4-dihydroxy 2-butanone 4-phosphate synthase / GTP cyclohydrolase II: H9401_4133.
Step 2: 2,5-Diamino-6-(5-phospho-D-ribosylamino)pyrimidin-4(3H)-one => 5-Amino-6-(5'-phosphoribosylamino)uracil. 2,5-Diamino-6-(5-phospho-D-ribosylamino)pyrimidin-4(3H)-one + H2O <=> 5-Amino-6-(5'-phosphoribosylamino)uracil + Ammonia (R03459, EC 3.5.4.26). Catalysed by diaminohydroxyphosphoribosylaminopyrimidine deaminase / 5-amino-6-(5-phosphoribosylamino)uracil reductase: H9401_4131.
Step 3: 5-Amino-6-(5'-phosphoribosylamino)uracil => 5-Amino-6-(5'-phospho-D-ribitylamino)uracil. 5-Amino-6-(5'-phospho-D-ribitylamino)uracil + NADP+ <=> 5-Amino-6-(5'-phosphoribosylamino)uracil + NADPH + H+ (R03458, EC 1.1.1.193). Catalysed by diaminohydroxyphosphoribosylaminopyrimidine deaminase / 5-amino-6-(5-phosphoribosylamino)uracil reductase: H9401_4131.
Step 4: 5-Amino-6-(5'-phospho-D-ribitylamino)uracil => 5-Amino-6-(1-D-ribitylamino)uracil. 5-Amino-6-(5'-phospho-D-ribitylamino)uracil + H2O <=> 5-Amino-6-(1-D-ribitylamino)uracil + Orthophosphate (R07280, EC 3.1.3.104). Catalysed by 5-amino-6-(5-phospho-D-ribitylamino)uracil phosphatase: H9401_1105.
Step 5: New starting compound: D-Ribulose 5-phosphate => L-3,4-Dihydroxybutan-2-one 4-phosphate. D-Ribulose 5-phosphate <=> L-3,4-Dihydroxybutan-2-one 4-phosphate + Formate (R07281, EC 4.1.99.12). Catalysed by 3,4-dihydroxy 2-butanone 4-phosphate synthase / GTP cyclohydrolase II: H9401_4133.
Step 6: 5-Amino-6-(1-D-ribitylamino)uracil + L-3,4-Dihydroxybutan-2-one 4-phosphate => 6,7-Dimethyl-8-(D-ribityl)lumazine. 5-Amino-6-(1-D-ribitylamino)uracil + L-3,4-Dihydroxybutan-2-one 4-phosphate <=> 6,7-Dimethyl-8-(D-ribityl)lumazine + 2 H2O + Orthophosphate (R04457, EC 2.5.1.78). Catalysed by 6,7-dimethyl-8-ribityllumazine synthase: H9401_4134.
Step 7: 6,7-Dimethyl-8-(D-ribityl)lumazine => Riboflavin. 2 6,7-Dimethyl-8-(D-ribityl)lumazine <=> Riboflavin + 5-Amino-6-(1-D-ribitylamino)uracil (R00066, EC 2.5.1.9). Catalysed by riboflavin synthase: H9401_4132.
Step 8: Riboflavin => FMN. ATP + Riboflavin <=> ADP + FMN (R00549, EC 2.7.1.26). Catalysed by riboflavin kinase / FMN adenylyltransferase: H9401_3758.
Step 9: FMN => FAD. ATP + FMN <=> Diphosphate + FAD (R00161, EC 2.7.7.2). Catalysed by riboflavin kinase / FMN adenylyltransferase: H9401_3758.

Menaquinone biosynthesis, chorismate (+ polyprenyl-PP) => menaquinol (module M00116, complete in this genome):
Step 1: Chorismate <=> Isochorismate (R01717, EC 5.4.4.2). Catalysed by menaquinone-specific isochorismate synthase: H9401_4882.
Step 2: Isochorismate => 2-Succinyl-5-enolpyruvyl-6-hydroxy-3-cyclohexene-1-carboxylate. Isochorismate + 2-Oxoglutarate <=> 2-Succinyl-5-enolpyruvyl-6-hydroxy-3-cyclohexene-1-carboxylate + CO2 (R08165, EC 2.2.1.9). Catalysed by 2-succinyl-5-enolpyruvyl-6-hydroxy-3-cyclohexene-1-carboxylate synthase: H9401_4881.
Step 3: 2-Succinyl-5-enolpyruvyl-6-hydroxy-3-cyclohexene-1-carboxylate => (1R,6R)-6-Hydroxy-2-succinylcyclohexa-2,4-diene-1-carboxylate. 2-Succinyl-5-enolpyruvyl-6-hydroxy-3-cyclohexene-1-carboxylate <=> (1R,6R)-6-Hydroxy-2-succinylcyclohexa-2,4-diene-1-carboxylate + Pyruvate (R08166, EC 4.2.99.20). Catalysed by 2-succinyl-6-hydroxy-2,4-cyclohexadiene-1-carboxylate synthase: H9401_4880.
Step 4: (1R,6R)-6-Hydroxy-2-succinylcyclohexa-2,4-diene-1-carboxylate => 2-Succinylbenzoate. 2-Succinylbenzoate + H2O <=> (1R,6R)-6-Hydroxy-2-succinylcyclohexa-2,4-diene-1-carboxylate (R04031, EC 4.2.1.113). Catalysed by o-succinylbenzoate synthase: H9401_4877.
Step 5: 2-Succinylbenzoate => 2-Succinylbenzoyl-CoA. ATP + 2-Succinylbenzoate + CoA <=> AMP + Diphosphate + 2-Succinylbenzoyl-CoA (R04030, EC 6.2.1.26). Catalysed by o-succinylbenzoate---CoA ligase: H9401_4878.
Step 6: 2-Succinylbenzoyl-CoA => 1,4-Dihydroxy-2-naphthoyl-CoA. 2-Succinylbenzoyl-CoA <=> 1,4-Dihydroxy-2-naphthoyl-CoA + H2O (R07263, EC 4.1.3.36). Catalysed by naphthoate synthase: H9401_4879.
Step 7: 1,4-Dihydroxy-2-naphthoyl-CoA => 1,4-Dihydroxy-2-naphthoate. 1,4-Dihydroxy-2-naphthoyl-CoA + H2O <=> 1,4-Dihydroxy-2-naphthoate + CoA (R07262, EC 3.1.2.28). Catalysed by 1,4-dihydroxy-2-naphthoyl-CoA hydrolase: H9401_4914.
Step 8: 1,4-Dihydroxy-2-naphthoate + all-trans-Polyprenyl diphosphate => Demethylmenaquinol. all-trans-Polyprenyl diphosphate + 1,4-Dihydroxy-2-naphthoate <=> Demethylmenaquinol + Diphosphate + CO2 (R10757, EC 2.5.1.74). Catalysed by 1,4-dihydroxy-2-naphthoate polyprenyltransferase: H9401_3040, H9401_4883.
Step 9: Demethylmenaquinol => Menaquinol. Demethylmenaquinol + S-Adenosyl-L-methionine <=> Menaquinol + S-Adenosyl-L-homocysteine (R09736, EC 2.1.1.163). Catalysed by demethylmenaquinone methyltransferase / 2-methoxy-6-polyprenyl-1,4-benzoquinol methylase: H9401_1443.

Heme biosynthesis, bacteria, glutamyl-tRNA => coproporphyrin III => heme (module M00926, complete in this genome):
Step 1: L-Glutamyl-tRNA(Glu) => (S)-4-Amino-5-oxopentanoate. L-Glutamyl-tRNA(Glu) + NADPH + H+ <=> (S)-4-Amino-5-oxopentanoate + tRNA(Glu) + NADP+ (R04109, EC 1.2.1.70). Catalysed by glutamyl-tRNA reductase: H9401_4486.
Step 2: (S)-4-Amino-5-oxopentanoate => 5-Aminolevulinate. 5-Aminolevulinate <=> (S)-4-Amino-5-oxopentanoate (R02272, EC 5.4.3.8). Catalysed by glutamate-1-semialdehyde 2,1-aminomutase: H9401_0504, H9401_4480.
Step 3: 5-Aminolevulinate => Porphobilinogen. 2 5-Aminolevulinate <=> Porphobilinogen + 2 H2O (R00036, EC 4.2.1.24). Catalysed by porphobilinogen synthase: H9401_4481.
Step 4: Porphobilinogen => Hydroxymethylbilane. 4 Porphobilinogen + H2O <=> Hydroxymethylbilane + 4 Ammonia (R00084, EC 2.5.1.61). Catalysed by hydroxymethylbilane synthase: H9401_4483.
Step 5: Hydroxymethylbilane => Uroporphyrinogen III. Hydroxymethylbilane <=> Uroporphyrinogen III + H2O (R03165, EC 4.2.1.75). Catalysed by uroporphyrinogen-III synthase: H9401_4482; uroporphyrinogen III methyltransferase / synthase: H9401_2036.
Step 6: Uroporphyrinogen III => Coproporphyrinogen III. Uroporphyrinogen III <=> Coproporphyrinogen III + 4 CO2 (R03197, EC 4.1.1.37). Catalysed by uroporphyrinogen decarboxylase: H9401_1011.
Step 7: Coproporphyrinogen III => Coproporphyrin III. Coproporphyrinogen III + 3 Oxygen <=> Coproporphyrin III + 3 Hydrogen peroxide (R04178, EC 1.3.3.15). Catalysed by protoporphyrinogen/coproporphyrinogen III oxidase: H9401_1013, H9401_2298.
Step 8: Coproporphyrin III => Fe-coproporphyrin III. Fe-coproporphyrin III + 2 H+ <=> Coproporphyrin III + Fe2+ (R11329, EC 4.99.1.9). Catalysed by protoporphyrin/coproporphyrin ferrochelatase: H9401_1012, H9401_1092.
Step 9: Fe-coproporphyrin III => Heme. Fe-coproporphyrin III + 2 Hydrogen peroxide <=> Heme + 2 CO2 + 4 H2O (R11522, EC 1.3.98.5). Catalysed by hydrogen peroxide-dependent heme synthase: H9401_5379.

Tetrahydrofolate biosynthesis, GTP => THF (module M00126, complete in this genome):
Step 1: GTP => Formamidopyrimidine nucleoside triphosphate. GTP + H2O <=> Formamidopyrimidine nucleoside triphosphate (R00428, EC 3.5.4.16). Catalysed by GTP cyclohydrolase IA: H9401_1441.
Step 2: Formamidopyrimidine nucleoside triphosphate => 2,5-Diaminopyrimidine nucleoside triphosphate. Formamidopyrimidine nucleoside triphosphate + H2O <=> 2,5-Diaminopyrimidine nucleoside triphosphate + Formate (R05046, EC 3.5.4.16). Catalysed by GTP cyclohydrolase IA: H9401_1441.
Step 3: 2,5-Diaminopyrimidine nucleoside triphosphate <=> 2,5-Diamino-6-(5'-triphosphoryl-3',4'-trihydroxy-2'-oxopentyl)-amino-4-oxopyrimidine (R05048, EC 3.5.4.16). Catalysed by GTP cyclohydrolase IA: H9401_1441.
Step 4: 2,5-Diamino-6-(5'-triphosphoryl-3',4'-trihydroxy-2'-oxopentyl)-amino-4-oxopyrimidine => 7,8-Dihydroneopterin 3'-triphosphate. 7,8-Dihydroneopterin 3'-triphosphate + H2O <=> 2,5-Diamino-6-(5'-triphosphoryl-3',4'-trihydroxy-2'-oxopentyl)-amino-4-oxopyrimidine (R04639, EC 3.5.4.16). Catalysed by GTP cyclohydrolase IA: H9401_1441.
Step 5: 7,8-Dihydroneopterin 3'-triphosphate => Dihydroneopterin phosphate. 7,8-Dihydroneopterin 3'-triphosphate + H2O <=> Dihydroneopterin phosphate + Diphosphate (R04638, EC 3.6.1.67). Catalysed by dihydroneopterin triphosphate diphosphatase: H9401_2585.
Step 6: Dihydroneopterin phosphate => 7,8-Dihydroneopterin. Reaction R04621. No gene is listed for this step.
- Alternative to steps 5-6: 7,8-Dihydroneopterin 3'-triphosphate => 7,8-Dihydroneopterin. 7,8-Dihydroneopterin 3'-triphosphate + 3 H2O <=> 7,8-Dihydroneopterin + 3 Orthophosphate (R04620, EC 3.1.3.1). Catalysed by alkaline phosphatase: H9401_2863, H9401_4363.
Step 7: 7,8-Dihydroneopterin => 6-(Hydroxymethyl)-7,8-dihydropterin. 7,8-Dihydroneopterin <=> Glycolaldehyde + 6-(Hydroxymethyl)-7,8-dihydropterin (R03504, EC 4.1.2.25). Catalysed by 7,8-dihydroneopterin aldolase/epimerase/oxygenase: H9401_0068.
Step 8: 6-(Hydroxymethyl)-7,8-dihydropterin => 6-Hydroxymethyl-7,8-dihydropterin diphosphate. ATP + 6-(Hydroxymethyl)-7,8-dihydropterin <=> AMP + 6-Hydroxymethyl-7,8-dihydropterin diphosphate (R03503, EC 2.7.6.3). Catalysed by 2-amino-4-hydroxy-6-hydroxymethyldihydropteridine diphosphokinase: H9401_0069.
Step 9: From the product of step 7: 6-(Hydroxymethyl)-7,8-dihydropterin => Dihydropteroate. 6-(Hydroxymethyl)-7,8-dihydropterin + 4-Aminobenzoate <=> Dihydropteroate + H2O (R03066, EC 2.5.1.15). Catalysed by dihydropteroate synthase: H9401_0067.
Step 10: From the product of step 8: 6-Hydroxymethyl-7,8-dihydropterin diphosphate => Dihydropteroate. 6-Hydroxymethyl-7,8-dihydropterin diphosphate + 4-Aminobenzoate <=> Diphosphate + Dihydropteroate (R03067, EC 2.5.1.15). Catalysed by dihydropteroate synthase: H9401_0067.
Step 11: Dihydropteroate => Dihydrofolate. ATP + Dihydropteroate + L-Glutamate <=> ADP + Orthophosphate + Dihydrofolate (R02237, EC 6.3.2.12, 6.3.2.17). Catalysed by dihydrofolate synthase / folylpolyglutamate synthase: H9401_4476.
Step 12: Dihydrofolate <=> Tetrahydrofolate. Tetrahydrofolate + NAD+ <=> Dihydrofolate + NADH + H+ (R00936, EC 1.5.1.3). Catalysed by dihydrofolate reductase: H9401_2124. Alternatively: Tetrahydrofolate + NADP+ <=> Dihydrofolate + NADPH + H+ (R00939, EC 1.5.1.3). Catalysed by dihydrofolate reductase: H9401_2124.

Siroheme biosynthesis, glutamyl-tRNA => siroheme (module M00846, complete in this genome):
Step 1: L-Glutamyl-tRNA(Glu) => (S)-4-Amino-5-oxopentanoate. Reaction R04109 (H9401_4486), as in step 1 of module M00926.
Step 2: (S)-4-Amino-5-oxopentanoate => 5-Aminolevulinate. Reaction R02272 (H9401_0504, H9401_4480), as in step 2 of module M00926.
Step 3: 5-Aminolevulinate => Porphobilinogen. Reaction R00036 (H9401_4481), as in step 3 of module M00926.
Step 4: Porphobilinogen => Hydroxymethylbilane. Reaction R00084 (H9401_4483), as in step 4 of module M00926.
Step 5: Hydroxymethylbilane => Uroporphyrinogen III. Reaction R03165 (H9401_4482, H9401_2036), as in step 5 of module M00926.
Step 6: Uroporphyrinogen III => Precorrin 2. 2 S-Adenosyl-L-methionine + Uroporphyrinogen III <=> 2 S-Adenosyl-L-homocysteine + Precorrin 2 (R03194, EC 2.1.1.107). Catalysed by uroporphyrin-III C-methyltransferase: H9401_1359; uroporphyrinogen III methyltransferase / synthase: H9401_2036.
Step 7: Precorrin 2 => Sirohydrochlorin. Precorrin 2 + NAD+ <=> Sirohydrochlorin + NADH + H+ (R03947, EC 1.3.1.76). Catalysed by precorrin-2 dehydrogenase: H9401_1361, H9401_2034.
Step 8: Sirohydrochlorin => Siroheme. Siroheme + 2 H+ <=> Fe2+ + Sirohydrochlorin (R02864, EC 4.99.1.4). Catalysed by sirohydrochlorin ferrochelatase: H9401_1360.

Pyrimidine ribonucleotide biosynthesis, UMP => UDP/UTP,CDP/CTP (module M00052, complete in this genome):
Step 1: UMP <=> UDP. ATP + UMP <=> ADP + UDP (R00158, EC 2.7.4.22). Catalysed by uridylate kinase: H9401_1698, H9401_3774.
Step 2: UDP <=> UTP. ATP + UDP <=> ADP + UTP (R00156, EC 2.7.4.6). Catalysed by nucleoside-diphosphate kinase: H9401_1445.
Step 3: UTP => CTP. ATP + UTP + Ammonia <=> ADP + Orthophosphate + CTP (R00571, EC 6.3.4.2). Catalysed by CTP synthase: H9401_5324. Alternatively: ATP + UTP + L-Glutamine + H2O <=> ADP + Orthophosphate + CTP + L-Glutamate (R00573, EC 6.3.4.2). Catalysed by CTP synthase: H9401_5324.
Step 4: CTP <=> CDP. ATP + CDP <=> ADP + CTP (R00570, EC 2.7.4.6). Catalysed by nucleoside-diphosphate kinase: H9401_1445.

NAD biosynthesis, aspartate => quinolinate => NAD (module M00115, complete in this genome):
Step 1: L-Aspartate => Iminoaspartate. L-Aspartate + Oxygen <=> Iminoaspartate + Hydrogen peroxide (R00481, EC 1.4.3.16). Catalysed by L-aspartate oxidase: H9401_4448.
Step 2: Iminoaspartate => Quinolinate. Quinolinate + 2 H2O + Orthophosphate <=> Iminoaspartate + Glycerone phosphate (R04292, EC 2.5.1.72). Catalysed by quinolinate synthase: H9401_4446.
Step 3: Quinolinate => Nicotinate D-ribonucleotide. Nicotinate D-ribonucleotide + Diphosphate + CO2 <=> Quinolinate + 5-Phospho-alpha-D-ribose 1-diphosphate (R03348, EC 2.4.2.19). Catalysed by nicotinate-nucleotide pyrophosphorylase (carboxylating): H9401_4447.
Step 4: Nicotinate D-ribonucleotide => Deamino-NAD+. ATP + Nicotinate D-ribonucleotide <=> Diphosphate + Deamino-NAD+ (R03005, EC 2.7.7.18). Catalysed by nicotinate-nucleotide adenylyltransferase: H9401_4349.
Step 5: Deamino-NAD+ => NAD+. ATP + Deamino-NAD+ + Ammonia <=> AMP + Diphosphate + NAD+ (R00189, EC 6.3.1.5). Catalysed by NAD+ synthase: H9401_1896.

Pantothenate biosynthesis, valine/L-aspartate => pantothenate (module M00119, complete in this genome):
Step 1: L-Valine <=> 3-Methyl-2-oxobutanoic acid. L-Valine + 2-Oxoglutarate <=> 3-Methyl-2-oxobutanoic acid + L-Glutamate (R01214, EC 2.6.1.42). Catalysed by branched-chain amino acid aminotransferase: H9401_1328, H9401_1747.
Step 2: 3-Methyl-2-oxobutanoic acid => 2-Dehydropantoate. 5,10-Methylenetetrahydrofolate + 3-Methyl-2-oxobutanoic acid + H2O <=> Tetrahydrofolate + 2-Dehydropantoate (R01226, EC 2.1.2.11). Catalysed by 3-methyl-2-oxobutanoate hydroxymethyltransferase: H9401_1469.
Step 3: 2-Dehydropantoate => (R)-Pantoate. (R)-Pantoate + NADP+ <=> 2-Dehydropantoate + NADPH + H+ (R02472, EC 1.1.1.169). Catalysed by 2-dehydropantoate 2-reductase: H9401_1780, H9401_3870.
Step 4: New starting compound: L-Aspartate => beta-Alanine. L-Aspartate <=> beta-Alanine + CO2 (R00489, EC 4.1.1.11). Catalysed by aspartate 1-decarboxylase: H9401_1471.
Step 5: (R)-Pantoate + beta-Alanine => Pantothenate. ATP + (R)-Pantoate + beta-Alanine <=> AMP + Diphosphate + Pantothenate (R02473, EC 6.3.2.1). Catalysed by pantoate--beta-alanine ligase: H9401_1470.

Coenzyme A biosynthesis, pantothenate => CoA (module M00120, complete in this genome):
Step 1: Pantothenate => D-4'-Phosphopantothenate. ATP + Pantothenate <=> ADP + D-4'-Phosphopantothenate (R03018, EC 2.7.1.33). Catalysed by type III pantothenate kinase: H9401_0061; type II pantothenate kinase: H9401_2768.
Step 2: D-4'-Phosphopantothenate => (R)-4'-Phosphopantothenoyl-L-cysteine. CTP + D-4'-Phosphopantothenate + L-Cysteine <=> CMP + Diphosphate + (R)-4'-Phosphopantothenoyl-L-cysteine (R04231, EC 6.3.2.5). Catalysed by phosphopantothenoylcysteine decarboxylase / phosphopantothenate---cysteine ligase: H9401_3818.
Step 3: (R)-4'-Phosphopantothenoyl-L-cysteine => Pantetheine 4'-phosphate. (R)-4'-Phosphopantothenoyl-L-cysteine <=> Pantetheine 4'-phosphate + CO2 (R03269, EC 4.1.1.36). Catalysed by phosphopantothenoylcysteine decarboxylase / phosphopantothenate---cysteine ligase: H9401_3818.
Step 4: Pantetheine 4'-phosphate => Dephospho-CoA. ATP + Pantetheine 4'-phosphate <=> Diphosphate + Dephospho-CoA (R03035, EC 2.7.7.3). Catalysed by pantetheine-phosphate adenylyltransferase: H9401_3945.
Step 5: Dephospho-CoA => CoA. ATP + Dephospho-CoA <=> ADP + CoA (R00130, EC 2.7.1.24). Catalysed by dephospho-CoA kinase: H9401_4607.

Biotin biosynthesis, pimeloyl-ACP/CoA => biotin (module M00123, complete in this genome):
Step 1: Pimeloyl-[acyl-carrier protein] => 8-Amino-7-oxononanoate. Pimeloyl-[acyl-carrier protein] + L-Alanine <=> 8-Amino-7-oxononanoate + Acyl-carrier protein + CO2 (R10124, EC 2.3.1.47). Catalysed by 8-amino-7-oxononanoate synthase: H9401_4139.
Step 2: New starting compound: Pimeloyl-CoA => 8-Amino-7-oxononanoate. Pimeloyl-CoA + L-Alanine <=> 8-Amino-7-oxononanoate + CoA + CO2 (R03210, EC 2.3.1.47). Catalysed by 8-amino-7-oxononanoate synthase: H9401_4139.
Step 3: 8-Amino-7-oxononanoate => 7,8-Diaminononanoate. S-Adenosyl-L-methionine + 8-Amino-7-oxononanoate <=> S-Adenosyl-4-methylthio-2-oxobutanoate + 7,8-Diaminononanoate (R03231, EC 2.6.1.62). Catalysed by adenosylmethionine---8-amino-7-oxononanoate aminotransferase: H9401_4141.
Step 4: 7,8-Diaminononanoate => Dethiobiotin. ATP + 7,8-Diaminononanoate + CO2 <=> ADP + Orthophosphate + Dethiobiotin (R03182, EC 6.3.3.3). Catalysed by dethiobiotin synthetase: H9401_4140.
Step 5: Dethiobiotin => Biotin. Dethiobiotin + Sulfur donor + 2 S-Adenosyl-L-methionine + 2 e- + 2 H+ <=> Biotin + 2 L-Methionine + 2 5'-Deoxyadenosine (R01078, EC 2.8.1.6). Catalysed by biotin synthase: H9401_4136.

Molybdenum cofactor biosynthesis, GTP => molybdenum cofactor (module M00880, complete in this genome):
Step 1: GTP => (8S)-3',8-Cyclo-7,8-dihydroguanosine 5'-triphosphate. GTP + S-Adenosyl-L-methionine + Reduced acceptor <=> (8S)-3',8-Cyclo-7,8-dihydroguanosine 5'-triphosphate + 5'-Deoxyadenosine + L-Methionine + Acceptor (R09394, EC 4.1.99.22). Catalysed by GTP 3',8-cyclase: H9401_2026, H9401_3447, H9401_4753.
Step 2: (8S)-3',8-Cyclo-7,8-dihydroguanosine 5'-triphosphate => Precursor Z. (8S)-3',8-Cyclo-7,8-dihydroguanosine 5'-triphosphate + H2O <=> Precursor Z + Diphosphate (R11372, EC 4.6.1.17). Catalysed by cyclic pyranopterin monophosphate synthase: H9401_4750.
